Tryptophan metabolism in Parabacteroides merdae ATCC 43184
Subsystem of AGORA 1.03 Parabacteroides merdae ATCC 43184, a genome-scale metabolic model of Parabacteroides merdae ATCC 43184. It holds 9 reactions and 10 genes.

1. anthranilate synthase, EC 4.1.3.27
   chorismate + L-glutamine => anthranilate + L-glutamate(1-) + H+ + pyruvate  (cytosol)
   Genes: 411477.4.peg.895 and 411477.4.peg.896

2. anthranilate phosphoribosyltransferase, EC 2.4.2.18
   anthranilate + 5-Phospho-alpha-D-ribose 1-diphosphate => Diphosphate + N-(5-Phospho-D-ribosyl)anthranilate  (cytosol)
   Genes: 411477.4.peg.897

3. phosphoribosylanthranilate isomerase, EC 5.3.1.24
   N-(5-Phospho-D-ribosyl)anthranilate <=> 1-(2-Carboxyphenylamino)-1-deoxy-D-ribulose 5-phosphate  (cytosol)
   Genes: 411477.4.peg.899

4. indole-3-glycerol-phosphate synthase, EC 4.1.1.48
   1-(2-Carboxyphenylamino)-1-deoxy-D-ribulose 5-phosphate + H+ => C-(3-Indolyl)-glycerol 3-phosphate + CO2 + H2O  (cytosol)
   Genes: 411477.4.peg.898

5. tryptophan synthase (indoleglycerol phosphate), EC 4.2.1.20
   C-(3-Indolyl)-glycerol 3-phosphate + L-serine => Glyceraldehyde 3-phosphate + H2O + L-tryptophan  (cytosol)
   Genes: 411477.4.peg.1448 or (411477.4.peg.894 and 411477.4.peg.900)

6. tryptophan transaminase, EC 2.6.1.27
   2-Oxoglutarate + L-tryptophan <=> L-glutamate(1-) + Indolepyruvate  (cytosol)
   Genes: 411477.4.peg.1332 or 411477.4.peg.1865

7. tryptophan synthase (indoleglycerol phosphate), EC 4.1.2.8, 4.2.1.20
   C-(3-Indolyl)-glycerol 3-phosphate => Glyceraldehyde 3-phosphate + Indole  (cytosol)
   Genes: 411477.4.peg.1448 or (411477.4.peg.894 and 411477.4.peg.900)

8. tryptophan synthase (indole), EC 4.2.1.122, 4.2.1.20
   Indole + L-serine => H2O + L-tryptophan  (cytosol)
   Genes: 411477.4.peg.1448 or (411477.4.peg.894 and 411477.4.peg.900)

9. anthranilate synthase 2, EC 4.1.3.27
   chorismate + Ammonium => anthranilate + H2O + H+ + pyruvate  (cytosol)
   Genes: 411477.4.peg.895 and 411477.4.peg.896

Genes: 411477.4.peg.897, 411477.4.peg.895, 411477.4.peg.896, 411477.4.peg.898, 411477.4.peg.899, 411477.4.peg.1448, 411477.4.peg.894, 411477.4.peg.900, 411477.4.peg.1332, 411477.4.peg.1865